One subsystem of 1461580.3 (emmamglass/ProbioticsAndWomensHealth), a genome-scale metabolic model of Neobacillus jeddahensis: 7 reactions and 10 genes.
The model file names no subsystems; reactions are grouped by the subsystem or pathway that their identifiers have in BiGG, VMH, KEGG or MetaCyc, so a group may be only a fragment of its pathway.
Gene identifiers with a prefix, such as rha:RHA1_ro11046, appear to be sequence matches in KEGG and can belong to other species.

1. limonene,NADPH:oxygen oxidoreductase, EC 1.14.13.107
   (+)-Limonene + NADPH + O2 + H+ => Limonene oxide + H2O + NADP  (cytosol)
   Genes: rha:RHA1_ro11046 or rha:RHA1_ro09085 or mid:MIP_03599

2. (S)-limonene,NADH:oxygen oxidoreductase, EC 1.14.13.107
   Limonene + NADH + O2 + H+ => (4S)-Limonene-1,2-epoxide + H2O + NAD  (cytosol)
   Genes: rha:RHA1_ro11046 or rha:RHA1_ro09085 or mid:MIP_03599

3. Limonene 1,2-Monooxygenase, EC 1.14.13.107
   NADH + O2 + H+ + (+)-Limonene => H2O + NAD + Limonene oxide  (cytosol)
   Genes: rha:RHA1_ro11046 or rha:RHA1_ro09085 or mid:MIP_03599

4. (S)-limonene,NADPH:oxygen oxidoreductase, EC 1.14.13.107
   NADPH + O2 + H+ + Limonene => H2O + NADP + (4S)-Limonene-1,2-epoxide  (cytosol)
   Genes: rha:RHA1_ro11046 or rha:RHA1_ro09085 or mid:MIP_03599

5. 4-isopropenyl-7-methyloxepan-2-one lactonohydrolase, EC 3.1.1.83
   (4S,7R)-4-Isopropenyl-7-methyl-2-oxo-oxepanone + H2O => (3S)-6-Hydroxy-3-isopropenyl-heptanoate + H+  (cytosol)
   Genes: mgk:FSB76_22210 or lmoi:VV02_16325 or aac:Aaci_1055 or dov:DSCO28_21160

6. Perillyl-alcohol:NAD+ oxidoreductase, EC 1.1.1.144
   Perillyl alcohol + NAD <=> Perillaldehyde + NADH + H+  (cytosol)
   Genes: ag:AAC25032

7. Aldehyde:NAD+ oxidoreductase, EC 1.2.1.3
   Perillaldehyde + H2O + NAD <=> Perillic acid + NADH + 2 H+  (cytosol)
   Genes: gtm:GT3921_00415 or bon:A361_12885

Genes: gtm:GT3921_00415, bon:A361_12885, rha:RHA1_ro11046, rha:RHA1_ro09085, mid:MIP_03599, mgk:FSB76_22210, lmoi:VV02_16325, aac:Aaci_1055, dov:DSCO28_21160, ag:AAC25032

Subsystem: Limonene and pinene degradation